Lysine biosynthesis in Rickettsia prowazekii str. NMRC Madrid E
Subsystem of 1290427.3 (emmamglass/Bacterial_Pathogens_GENRE_Database), a genome-scale metabolic model of Rickettsia prowazekii str. NMRC Madrid E. It holds 7 reactions and 10 genes.
The model file names no subsystems; reactions are grouped by the subsystem or pathway that their identifiers have in BiGG, VMH, KEGG or MetaCyc, so a group may be only a fragment of its pathway.
The model names genes by KEGG entries, such as rpr:RP874. These are probably homologs, not this organism's own genes.

- N-Succinyl-L-2,6-diaminopimelate + H2O <-> LL-2,6-Diaminopimelate + Succinate in the cytosol. N-Succinyl-LL-2,6-diaminoheptanedioate amidohydrolase (EC 3.5.1.18), encoded by rpr:RP874.
- LL-2,6-Diaminopimelate <-> meso-2,6-Diaminopimelate in the cytosol. DAPE (EC 5.1.1.7), encoded by rpr:RP415.
- meso-2,6-Diaminopimelate + UDP-N-acetylmuramoyl-L-alanyl-D-glutamate + ATP -> UDP-N-acetylmuramoyl-L-alanyl-D-gamma-glutamyl-meso-2-6-diaminopimelate + ADP + Phosphate + H+ in the cytosol. Udp-N-Acetylmuramoyl-L-Alanyl-D-Glutamate:(L)-Meso-2,6-Diaminoheptanedioate Gamma-Ligase (Adp-Forming) (EC 6.3.2.13), encoded by dvn:HQ394_11135 or rpr:RP597.
- Ala-Ala + UDP-N-acetylmuramoyl-L-alanyl-D-gamma-glutamyl-meso-2-6-diaminopimelate + ATP <-> ADP + Phosphate + H+ + UDP-N-acetylmuramoyl-L-alanyl-D-glutamyl-6-carboxy-L-lysyl-D-alanyl- D-alanine in the cytosol. UDP-N-acetylmuramoyl-L-alanyl-D-glutamyl-meso-2,6-diaminopimeloyl-D-alanyl-D-alanine synthetase (EC 6.3.2.10, 6.3.2.15), encoded by net:Neut_0908 or hmo:HM1_1592 or halk:CUU95_12670 or rpr:RP596.
- tetrahydrodipicolinate + NAD <-> Dihydrodipicolinate + NADH + H+ in the cytosol. (S)-2,3,4,5-tetrahydropyridine-2,6-dicarboxylate:NAD(P)+ oxidoreductase (EC 1.3.1.26), encoded by rpr:RP148.
- NADP + tetrahydrodipicolinate <-> NADPH + H+ + Dihydrodipicolinate in the cytosol. (S)-2,3,4,5-tetrahydropyridine-2,6-dicarboxylate:NAD(P)+ oxidoreductase (EC 1.3.1.26), encoded by rpr:RP148.
- H2O + Succinyl-CoA + tetrahydrodipicolinate <-> N-Succinyl-L-2-amino-6-oxopimelate + CoA in the cytosol. Succinyl-Coa:2,3,4,5-Tetrahydropyridine-2,6-Dicarboxylate N-Succinyltransferase (EC 2.3.1.117), encoded by rpr:RP194.

Genes: net:Neut_0908, hmo:HM1_1592, halk:CUU95_12670, rpr:RP596, rpr:RP874, dvn:HQ394_11135, rpr:RP597, rpr:RP148, rpr:RP415, rpr:RP194